One subsystem of model_modified (SysBioChalmers/EnzymeConstrained_humanModels), a genome-scale metabolic model of Homo sapiens: 61 reactions and 5 genes.

- H2O + propanoyl-CoA -> CoA + H+ + propanoate in the cytosol. HMR_0154 (EC 3.1.2.2), encoded by ACOT7 or ACOT2 or ACOT9 or ACOT1. PMID 11013297.
- H2O + lauroyl-CoA -> CoA + H+ + lauric acid in the cytosol. HMR_0189 (EC 3.1.2.2), encoded by ACOT7 or ACOT2 or ACOT1.
- H2O + tridecanoyl-CoA -> CoA + H+ + tridecylic acid in the cytosol. Palmitoyl Coenzyme A Hydrolase (EC 3.1.2.2), encoded by ACOT7 or ACOT2 or ACOT1.
- H2O + myristoyl-CoA -> CoA + H+ + myristic acid in the cytosol. HMR_0197 (EC 3.1.2.2), encoded by ACOT7 or ACOT2 or ACOT1.
- (9E)-tetradecenoyl-CoA + H2O -> (9E)-tetradecenoic acid + CoA + H+ in the cytosol. Palmitoyl Coenzyme A Hydrolase (EC 3.1.2.2), encoded by ACOT7 or ACOT2 or ACOT1.
- (7Z)-tetradecenoyl-CoA + H2O -> (7Z)-tetradecenoic acid + CoA + H+ in the cytosol. Palmitoyl Coenzyme A Hydrolase (EC 3.1.2.2), encoded by ACOT7 or ACOT2 or ACOT1.
- 5-tetradecenoyl-CoA + H2O -> CoA + H+ + physeteric acid in the cytosol. Palmitoyl Coenzyme A Hydrolase (EC 3.1.2.2), encoded by ACOT7 or ACOT2 or ACOT1.
- H2O + pentadecanoyl-CoA -> CoA + H+ + pentadecylic acid in the cytosol. Palmitoyl Coenzyme A Hydrolase (EC 3.1.2.2), encoded by ACOT7 or ACOT2 or ACOT1.
- H2O + palmitoyl-CoA -> CoA + H+ + palmitate in the cytosol. HMR_0223 (EC 3.1.2.2), encoded by ACOT7 or ACOT2 or ACOT1.
- H2O + palmitoleoyl-CoA -> CoA + H+ + palmitolate in the cytosol. HMR_0230 (EC 3.1.2.2), encoded by ACOT7 or ACOT2 or ACOT1.
- 7-hexadecenoyl-CoA + H2O -> 7-palmitoleic acid + CoA + H+ in the cytosol. Palmitoyl Coenzyme A Hydrolase (EC 3.1.2.2), encoded by ACOT7 or ACOT2 or ACOT1.
- H2O + heptadecanoyl-CoA -> CoA + H+ + margaric acid in the cytosol. Palmitoyl Coenzyme A Hydrolase (EC 3.1.2.2), encoded by ACOT7 or ACOT2 or ACOT1.
- (10Z)-heptadecenoyl-CoA + H2O -> (10Z)-heptadecenoic acid + CoA + H+ in the cytosol. Palmitoyl Coenzyme A Hydrolase (EC 3.1.2.2), encoded by ACOT7 or ACOT2 or ACOT1.
- 9-heptadecenoyl-CoA + H2O -> 9-heptadecylenic acid + CoA + H+ in the cytosol. Palmitoyl Coenzyme A Hydrolase (EC 3.1.2.2), encoded by ACOT7 or ACOT2 or ACOT1.
- H2O + stearoyl-CoA -> CoA + H+ + stearate in the cytosol. HMR_0250 (EC 3.1.2.2), encoded by ACOT7 or ACOT2 or ACOT1. PMID 10092594, 9153233, 16103133, 16940157, 10578051.
- (13Z)-octadecenoyl-CoA + H2O -> (13Z)-octadecenoic acid + CoA + H+ in the cytosol. Palmitoyl Coenzyme A Hydrolase (EC 3.1.2.2), encoded by ACOT7 or ACOT2 or ACOT1.
- cis-vaccenoyl-CoA + H2O -> cis-vaccenic acid + CoA + H+ in the cytosol. Palmitoyl Coenzyme A Hydrolase (EC 3.1.2.2), encoded by ACOT7 or ACOT2 or ACOT1.
- H2O + oleoyl-CoA -> CoA + H+ + oleate in the cytosol. HMR_0264 (EC 3.1.2.2), encoded by ACOT7 or ACOT2 or ACOT1.
- (9E)-octadecenoyl-CoA + H2O -> CoA + elaidate + H+ in the cytosol. Palmitoyl Coenzyme A Hydrolase (EC 3.1.2.2), encoded by ACOT7 or ACOT2 or ACOT1.
- (7Z)-octadecenoyl-CoA + H2O -> (7Z)-octadecenoic acid + CoA + H+ in the cytosol. Palmitoyl Coenzyme A Hydrolase (EC 3.1.2.2), encoded by ACOT7 or ACOT2 or ACOT1.
- (6Z,9Z)-octadecadienoyl-CoA + H2O -> (6Z,9Z)-octadecadienoic acid + CoA + H+ in the cytosol. Palmitoyl Coenzyme A Hydrolase (EC 3.1.2.2), encoded by ACOT7 or ACOT2 or ACOT1.
- H2O + nonadecanoyl-CoA -> CoA + H+ + nonadecylic acid in the cytosol. Palmitoyl Coenzyme A Hydrolase (EC 3.1.2.2), encoded by ACOT7 or ACOT2 or ACOT1.
- eicosanoyl-CoA + H2O -> CoA + eicosanoate + H+ in the cytosol. HMR_0284 (EC 3.1.2.2), encoded by ACOT7 or ACOT2 or ACOT1. PMID 10092594, 9153233, 16103133, 16940157, 10578051.
- (13Z)-eicosenoyl-CoA + H2O -> (13Z)-eicosenoic acid + CoA + H+ in the cytosol. Palmitoyl Coenzyme A Hydrolase (EC 3.1.2.2), encoded by ACOT7 or ACOT2 or ACOT1.
- (11Z)-eicosenoyl-CoA + H2O -> cis-gondoic acid + CoA in the cytosol. HMR_0294 (EC 3.1.2.2), encoded by ACOT7 or ACOT2 or ACOT1.
- 9-eicosenoyl-CoA + H2O -> 9-eicosenoic acid + CoA + H+ in the cytosol. Palmitoyl Coenzyme A Hydrolase (EC 3.1.2.2), encoded by ACOT7 or ACOT2 or ACOT1.
- (8Z,11Z)-eicosadienoyl-CoA + H2O -> 8,11-eicosadienoic acid + CoA + H+ in the cytosol. Palmitoyl Coenzyme A Hydrolase (EC 3.1.2.2), encoded by ACOT7 or ACOT2 or ACOT1.
- (5Z,8Z,11Z)-eicosatrienoyl-CoA + H2O -> CoA + mead acid in the cytosol. Palmitoyl Coenzyme A Hydrolase (EC 3.1.2.2), encoded by ACOT7 or ACOT2 or ACOT1.
- H2O + heneicosanoyl-CoA -> CoA + H+ + henicosanoic acid in the cytosol. Palmitoyl Coenzyme A Hydrolase (EC 3.1.2.2), encoded by ACOT7 or ACOT2 or ACOT1.
- docosanoyl-CoA + H2O -> behenic acid + CoA + H+ in the cytosol. HMR_0314 (EC 3.1.2.2), encoded by ACOT7 or ACOT2 or ACOT1. PMID 10092594, 9153233, 16103133, 16940157, 10578051.
- (13Z)-docosenoyl-CoA + H2O -> cis-erucic acid + CoA + H+ in the cytosol. HMR_0320 (EC 3.1.2.2), encoded by ACOT7 or ACOT2 or ACOT1.
- (11Z)-docosenoyl-CoA + H2O -> cis-cetoleic acid + CoA + H+ in the cytosol. Palmitoyl Coenzyme A Hydrolase (EC 3.1.2.2), encoded by ACOT7 or ACOT2 or ACOT1.
- H2O + tricosanoyl-CoA -> CoA + H+ + tricosanoic acid in the cytosol. Palmitoyl Coenzyme A Hydrolase (EC 3.1.2.2), encoded by ACOT7 or ACOT2 or ACOT1.
- H2O + tetracosanoyl-CoA -> CoA + H+ + lignocerate in the cytosol. HMR_0332 (EC 3.1.2.2), encoded by ACOT7 or ACOT2 or ACOT1. PMID 10092594, 9153233, 16103133, 16940157, 10578051.
- (15Z)-tetracosenoyl-CoA + H2O -> CoA + H+ + nervonic acid in the cytosol. HMR_0338 (EC 3.1.2.2), encoded by ACOT7 or ACOT2 or ACOT1.
- H2O + hexacosanoyl-CoA -> cerotic acid + CoA + H+ in the cytosol. HMR_0342 (EC 3.1.2.2), encoded by ACOT7 or ACOT2 or ACOT1.
- H2O + hexacosenoyl-CoA -> CoA + H+ + ximenic acid in the cytosol. Palmitoyl Coenzyme A Hydrolase (EC 3.1.2.2), encoded by ACOT7 or ACOT2 or ACOT1.
- H2O + linolenoyl-CoA -> CoA + H+ + linolenate in the cytosol. HMR_0350 (EC 3.1.2.2), encoded by ACOT7 or ACOT2 or ACOT1.
- (6Z,9Z,12Z,15Z)-octadecatetraenoyl-CoA + H2O -> CoA + H+ + stearidonic acid in the cytosol. Palmitoyl Coenzyme A Hydrolase (EC 3.1.2.2), encoded by ACOT7 or ACOT2 or ACOT1.
- (8Z,11Z,14Z,17Z)-eicosatetraenoyl-CoA + H2O -> CoA + H+ + omega-3-arachidonic acid in the cytosol. Palmitoyl Coenzyme A Hydrolase (EC 3.1.2.2), encoded by ACOT7 or ACOT2 or ACOT1.
- (5Z,8Z,11Z,14Z,17Z)-eicosapentaenoyl-CoA + H2O -> CoA + EPA + H+ in the cytosol. Palmitoyl Coenzyme A Hydrolase (EC 3.1.2.2), encoded by ACOT7 or ACOT2 or ACOT1.
- (7Z,10Z,13Z,16Z,19Z)-docosapentaenoyl-CoA + H2O -> CoA + DPA + H+ in the cytosol. Palmitoyl Coenzyme A Hydrolase (EC 3.1.2.2), encoded by ACOT7 or ACOT2 or ACOT1.
- (9Z,12Z,15Z,18Z,21Z)-tetracosapentaenoyl-CoA + H2O -> (9Z,12Z,15Z,18Z,21Z)-TPA + CoA + H+ in the cytosol. Palmitoyl Coenzyme A Hydrolase (EC 3.1.2.2), encoded by ACOT7 or ACOT2 or ACOT1.
- (6Z,9Z,12Z,15Z,18Z,21Z)-tetracosahexaenoyl-CoA + H2O -> (6Z,9Z,12Z,15Z,18Z,21Z)-THA + CoA + H+ in the cytosol. Palmitoyl Coenzyme A Hydrolase (EC 3.1.2.2), encoded by ACOT7 or ACOT2 or ACOT1.
- (4Z,7Z,10Z,13Z,16Z,19Z)-docosahexaenoyl-CoA + H2O -> CoA + DHA + H+ in the cytosol. Palmitoyl Coenzyme A Hydrolase (EC 3.1.2.2), encoded by ACOT7 or ACOT2 or ACOT1.
- (11Z,14Z,17Z)-eicosatrienoyl-CoA + H2O -> (11Z,14Z,17Z)-eicosatrienoic acid + CoA + H+ in the cytosol. Palmitoyl Coenzyme A Hydrolase (EC 3.1.2.2), encoded by ACOT7 or ACOT2 or ACOT1.
- 13,16,19-docosatrienoyl-CoA + H2O -> 13,16,19-docosatrienoic acid + CoA + H+ in the cytosol. Palmitoyl Coenzyme A Hydrolase (EC 3.1.2.2), encoded by ACOT7 or ACOT2 or ACOT1.
- 10,13,16,19-docosatetraenoyl-CoA + H2O -> 10,13,16,19-docosatetraenoic acid + CoA + H+ in the cytosol. Palmitoyl Coenzyme A Hydrolase (EC 3.1.2.2), encoded by ACOT7 or ACOT2 or ACOT1.
- 12,15,18,21-tetracosatetraenoyl-CoA + H2O -> 12,15,18,21-tetracosatetraenoic acid + CoA + H+ in the cytosol. Palmitoyl Coenzyme A Hydrolase (EC 3.1.2.2), encoded by ACOT7 or ACOT2 or ACOT1.
- H2O + linoleoyl-CoA -> CoA + H+ + linoleate in the cytosol. HMR_0398 (EC 3.1.2.2), encoded by ACOT7 or ACOT2 or ACOT1.
- gamma-linolenoyl-CoA + H2O -> CoA + gamma-linolenate + H+ in the cytosol. HMR_0402 (EC 3.1.2.2), encoded by ACOT7 or ACOT2 or ACOT1.
- dihomo-gamma-linolenoyl-CoA + H2O -> CoA + dihomo-gamma-linolenate + H+ in the cytosol. Palmitoyl Coenzyme A Hydrolase (EC 3.1.2.2), encoded by ACOT7 or ACOT2 or ACOT1.
- arachidonyl-CoA + H2O -> arachidonate + CoA + H+ in the cytosol. Palmitoyl Coenzyme A Hydrolase (EC 3.1.2.2), encoded by ACOT7 or ACOT2 or ACOT1.
- (7Z,10Z,13Z,16Z)-docosatetraenoyl-CoA + H2O -> adrenic acid + CoA + H+ in the cytosol. Palmitoyl Coenzyme A Hydrolase (EC 3.1.2.2), encoded by ACOT7 or ACOT2 or ACOT1.
- (9Z,12Z,15Z,18Z)-tetracosatetraenoyl-CoA + H2O -> (9Z,12Z,15Z,18Z)-TTA + CoA + H+ in the cytosol. Palmitoyl Coenzyme A Hydrolase (EC 3.1.2.2), encoded by ACOT7 or ACOT2 or ACOT1.
- (6Z,9Z,12Z,15Z,18Z)-tetracosapentaenoyl-CoA + H2O -> (6Z,9Z,12Z,15Z,18Z)-TPA + CoA + H+ in the cytosol. Palmitoyl Coenzyme A Hydrolase (EC 3.1.2.2), encoded by ACOT7 or ACOT2 or ACOT1.
- (4Z,7Z,10Z,13Z,16Z)-docosapentaenoyl-CoA + H2O -> (4Z,7Z,10Z,13Z,16Z)-DPA + CoA + H+ in the cytosol. Palmitoyl Coenzyme A Hydrolase (EC 3.1.2.2), encoded by ACOT7 or ACOT2 or ACOT1.
- (11Z,14Z)-eicosadienoyl-CoA + H2O -> (11Z,14Z)-eicosadienoic acid + CoA + H+ in the cytosol. Palmitoyl Coenzyme A Hydrolase (EC 3.1.2.2), encoded by ACOT7 or ACOT2 or ACOT1.
- (13Z,16Z)-docosadienoyl-CoA + H2O -> (13Z,16Z)-docosadienoic acid + CoA + H+ in the cytosol. Palmitoyl Coenzyme A Hydrolase (EC 3.1.2.2), encoded by ACOT7 or ACOT2 or ACOT1.
- 10,13,16-docosatrienoyl-CoA + H2O -> 10,13,16-docosatriynoic acid + CoA + H+ in the cytosol. Palmitoyl Coenzyme A Hydrolase (EC 3.1.2.2), encoded by ACOT7 or ACOT2 or ACOT1.
- acetyl-CoA + H2O -> acetate + CoA + H+ in the peroxisome. Choloyl Coenzyme A Hydrolase (EC 3.1.2.27), encoded by ACOT8. PMID 10092594, 16756494.

Genes: ACOT7, ACOT2, ACOT9, ACOT1, ACOT8

Subsystem: Acyl-CoA hydrolysis